A KEGG organism pathway
Organism: Chlamydia trachomatis A/363 (Prokaryotes > Bacteria > Chlamydiota > Chlamydia)
Projected from a reference pathway through KEGG orthologs, so not all of it need apply to this organism.

[Reaction sequence 1 (genes listed for only part of it)]
1) D-Glucose 1-phosphate => UDP-glucose. Reaction R00289. No gene is listed for this step.
2) UDP-glucose => Amylose. Reaction R00292. No gene is listed for this step.
3) From the substrate of step 1: D-Glucose 1-phosphate => ADP-glucose. ATP + D-Glucose 1-phosphate <=> Diphosphate + ADP-glucose (R00948, EC 2.7.7.27). Catalysed by glucose-1-phosphate adenylyltransferase: A363_00528.
4) ADP-glucose => Amylose. ADP-glucose + Amylose <=> ADP + Amylose (R02421, EC 2.4.1.21). Catalysed by starch synthase: A363_00859.
5) Amylose <=> Starch (R02110, EC 2.4.1.18). Catalysed by 1,4-alpha-glucan branching enzyme: A363_00935.

[Further reactions]
  Starch => Maltodextrin. Starch + n H2O <=> (n+1) Maltodextrin (R11261, EC 3.2.1.68). Catalysed by isoamylase: A363_00044.
  Starch => D-Glucose 1-phosphate. Starch + Orthophosphate <=> Amylose + D-Glucose 1-phosphate (R02111, EC 2.4.1.1). Catalysed by glycogen phosphorylase: A363_00265; 4-alpha-glucanotransferase: A363_00090.
  D-Glucose 6-phosphate <=> D-Fructose 6-phosphate (R00771, EC 5.3.1.9). Catalysed by glucose-6-phosphate isomerase: A363_00405.
  Maltose => D-Glucose + Amylose. Amylose + n D-Glucose <=> n Maltose (R05196, EC 2.4.1.25). Catalysed by 4-alpha-glucanotransferase: A363_00090.

The pathway described above: Starch and sucrose metabolism - Chlamydia trachomatis A/363
KEGG pathway ctrq00500
Class: Metabolism > Carbohydrate metabolism

[Modules complete in this genome]
  Glycogen biosynthesis, glucose-1P => glycogen/starch (M00854)
